One subsystem of Model Exported from COBRA Toolbox (Porthmeus/MeMoMe), a genome-scale metabolic model of an organism or community that the file does not name: 11 reactions.

1. Deoxyribokinase, EC 2.7.1.15
   ADP + deoxyribose-5-phosphate ⇌ ATP + Thyminose  (cytosol)

2. 2-Deoxy-D-ribose-5-phosphate acetaldehyde-lyase, EC 4.1.2.4
   deoxyribose-5-phosphate ⇌ Acetaldehyde + Glyceraldehyde3-phosphate  (cytosol)

3. D-Fructose 6-phosphate:D-glyceraldehyde-3-phosphate glycolaldehyde, EC 2.2.1.1
   Glyceraldehyde3-phosphate + D-fructose-6-phosphate ⇌ D-Xylulose5-phosphate + D-Erythrose4-phosphate  (cytosol)

4. D-Ribulose-5-phosphate 3-epimerase, EC 5.1.3.1
   D-Ribulose5-phosphate ⇌ D-Xylulose5-phosphate  (cytosol)

5. Sedoheptulose-7-phosphate:D-glyceraldehyde-3-phosphate, EC 2.2.1.1
   Glyceraldehyde3-phosphate + Sedoheptulose7-phosphate ⇌ D-Xylulose5-phosphate + ribose-5-phosphate  (cytosol)

6. D-Ribose-5-phosphate ketol-isomerase, EC 5.3.1.6
   ribose-5-phosphate ⇌ D-Ribulose5-phosphate  (cytosol)

7. ATP:D-ribose-5-phosphate pyrophosphotransferase, EC 2.7.6.1
   ATP + ribose-5-phosphate ⇌ H+ + AMP + PRPP  (cytosol)

8. ATP:D-ribose 5-phosphotransferase, EC 2.7.1.15
   ATP + D-Ribose ⇌ ADP + ribose-5-phosphate  (cytosol)

9. Sedoheptulose 1,7-bisphosphate D-glyceraldehyde-3-phosphate-lyase, EC 4.1.2.-, 4.1.2.13
   Sedoheptulose 1,7-bisphosphate ⇌ D-Erythrose4-phosphate + Glycerone-phosphate  (cytosol)

10. Sedoheptulose-7-phosphate:D-glyceraldehyde-3-phosphate, EC 2.2.1.2
   Glyceraldehyde3-phosphate + Sedoheptulose7-phosphate ⇌ D-fructose-6-phosphate + D-Erythrose4-phosphate  (cytosol)

11. ATP:Sedoheptulose 7-phosphate 1-phosphotransferase, EC 2.7.1.11
   ATP + Sedoheptulose7-phosphate → ADP + Sedoheptulose 1,7-bisphosphate  (cytosol)

Subsystem: (05.2) Pentose Phosphate Pathway: Non-oxidative